AGORA2 Enterococcus faecium 9731349 1: Vitamin B6 metabolism
Organism: Enterococcus faecium 9731349 1
4 reactions and 5 genes.

1. Erythrose 4-phosphate dehydrogenase (E4PD), EC 1.2.1.72
   D-Erythrose 4-phosphate + H2O + NAD+ <=> 4-Phospho-D-erythronate + 2 H+ + NADH  (cytosol)
   Genes: 1157431.3.1311.peg or 1157431.3.2102.peg
   MetaNetX MNXR1822

2. Erythronate 4-phosphate (4per) dehydrogenase (PERD), EC 1.1.1.290
   4-Phospho-D-erythronate + NAD+ <=> H+ + NADH + 2-Oxo-3-hydroxy-4-phosphobutanoate  (cytosol)
   Genes: 1157431.3.1109_4.peg or 1157431.3.701_4.peg
   MetaNetX MNXR4160

3. Pyridoxine biosynthesis glutamine amidotransferase (PLPS), EC 2.4.2.-
   Glyceraldehyde 3-phosphate + L-glutamine + D-ribulose 5-phosphate(2-) => L-glutamate + 3 H2O + H+ + phosphate + Pyridoxal 5-phosphate  (cytosol)
   MetaNetX MNXR79873

4. Pyridoxal Kinase (PYDXK), EC 2.7.1.35
   ATP + Pyridoxal => ADP + H+ + Pyridoxal 5-phosphate  (cytosol)
   Genes: 1157431.3.1212_12.peg
   Rhea 10227; KEGG R00174; MetaNetX MNXR103361